A KEGG organism pathway
Organism: Andreesenella acetica (Prokaryotes > Bacteria > Clostridia > Andreesenella)
Projected from a reference pathway through KEGG orthologs, so not all of it need apply to this organism.

## Reaction sequence 1
1) alpha-D-Glucose => alpha-D-Glucose 6-phosphate. ATP + alpha-D-Glucose <=> ADP + alpha-D-Glucose 6-phosphate (R01786, EC 2.7.1.2). Catalysed by glucokinase: glcK (CACET_c06140).
2) alpha-D-Glucose 6-phosphate <=> D-Fructose 6-phosphate (R13199, EC 5.3.1.9). Catalysed by glucose-6-phosphate isomerase: pgi (CACET_c07540).
3) D-Fructose 6-phosphate => D-Fructose 1,6-bisphosphate. ATP + D-Fructose 6-phosphate <=> ADP + D-Fructose 1,6-bisphosphate (R00756, EC 2.7.1.11). Catalysed by 6-phosphofructokinase 1: pfkA (CACET_c32330).
4) D-Fructose 1,6-bisphosphate <=> Glycerone phosphate + D-Glyceraldehyde 3-phosphate (R01068, EC 4.1.2.13). Catalysed by fructose-bisphosphate aldolase, class II: fba (CACET_c28090).
5) Glycerone phosphate <=> D-Glyceraldehyde 3-phosphate. D-Glyceraldehyde 3-phosphate <=> Glycerone phosphate (R01015, EC 5.3.1.1). Catalysed by triosephosphate isomerase (TIM): tpiA (CACET_c12370).
6) D-Glyceraldehyde 3-phosphate <=> 3-Phospho-D-glyceroyl phosphate. D-Glyceraldehyde 3-phosphate + Orthophosphate + NAD+ <=> 3-Phospho-D-glyceroyl phosphate + NADH + H+ (R01061, EC 1.2.1.12). Catalysed by glyceraldehyde 3-phosphate dehydrogenase (phosphorylating): gap (CACET_c12350).
7) 3-Phospho-D-glyceroyl phosphate <=> 3-Phospho-D-glycerate. ATP + 3-Phospho-D-glycerate <=> ADP + 3-Phospho-D-glyceroyl phosphate (R01512, EC 2.7.2.3). Catalysed by phosphoglycerate kinase: pgk (CACET_c12360).
8) 3-Phospho-D-glycerate <=> 2-Phospho-D-glycerate. 2-Phospho-D-glycerate <=> 3-Phospho-D-glycerate (R01518, EC 5.4.2.12). Catalysed by 2,3-bisphosphoglycerate-independent phosphoglycerate mutase: gpmI (CACET_c12380); 2,3-bisphosphoglycerate-independent phosphoglycerate mutase: apgM (CACET_c11130).
9) 2-Phospho-D-glycerate <=> Phosphoenolpyruvate. 2-Phospho-D-glycerate <=> Phosphoenolpyruvate + H2O (R00658, EC 4.2.1.11). Catalysed by enolase 1/2/3: eno (CACET_c12390).
10) Phosphoenolpyruvate => Pyruvate. ATP + Pyruvate <=> ADP + Phosphoenolpyruvate (R00200, EC 2.7.1.40). Catalysed by pyruvate kinase: pyk (CACET_c32320).

## Reaction sequence 2
1) D-Fructose 6-phosphate + D-Glyceraldehyde 3-phosphate <=> D-Erythrose 4-phosphate + D-Xylulose 5-phosphate (R01067, EC 2.2.1.1). Catalysed by transketolase: CACET_c33110, CACET_c33120.
2) D-Erythrose 4-phosphate + D-Fructose 6-phosphate <=> Sedoheptulose 7-phosphate + D-Glyceraldehyde 3-phosphate. Sedoheptulose 7-phosphate + D-Glyceraldehyde 3-phosphate <=> D-Erythrose 4-phosphate + D-Fructose 6-phosphate (R08575, EC 2.2.1.2). Catalysed by transaldolase: CACET_c01890.
3) Sedoheptulose 7-phosphate + D-Glyceraldehyde 3-phosphate <=> D-Ribose 5-phosphate + D-Xylulose 5-phosphate (R01641, EC 2.2.1.1). Catalysed by transketolase: CACET_c33110, CACET_c33120.
4) D-Xylulose 5-phosphate <=> D-Ribulose 5-phosphate. D-Ribulose 5-phosphate <=> D-Xylulose 5-phosphate (R01529, EC 5.1.3.1). Catalysed by ribulose-phosphate 3-epimerase: rpe (CACET_c20820).
5) D-Ribulose 5-phosphate <=> D-Ribose 5-phosphate. D-Ribose 5-phosphate <=> D-Ribulose 5-phosphate (R01056, EC 5.3.1.6). Catalysed by ribose 5-phosphate isomerase B: ripB (CACET_c02070).

## Reaction sequence 3
1) Glycine + Lipoylprotein <=> [Protein]-S8-aminomethyldihydrolipoyllysine + CO2 (R03425, EC 1.4.4.2). Catalysed by glycine cleavage system P protein (glycine dehydrogenase) subunit 1: gcvPA (CACET_c37930); glycine cleavage system P protein (glycine dehydrogenase) subunit 2: gcvPB (CACET_c37920).
2) [Protein]-S8-aminomethyldihydrolipoyllysine + Tetrahydrofolate <=> Dihydrolipoylprotein + 5,10-Methylenetetrahydrofolate + Ammonia (R04125, EC 2.1.2.10). Catalysed by glycine cleavage system T protein (aminomethyltransferase): gcvT (CACET_c29930).
3) Dihydrolipoylprotein => Lipoylprotein. Dihydrolipoylprotein + NAD+ <=> Lipoylprotein + NADH + H+ (R03815, EC 1.8.1.4). Catalysed by dihydrolipoyl dehydrogenase: pdhD (CACET_c05010), lpdA (CACET_c10270).
4) From the substrate of step 2: Glycine + Tetrahydrofolate => Ammonia + 5,10-Methylenetetrahydrofolate. Glycine + Tetrahydrofolate + NAD+ <=> 5,10-Methylenetetrahydrofolate + Ammonia + CO2 + NADH + H+ (R01221, EC 1.4.1.27). Catalysed by glycine cleavage system P protein (glycine dehydrogenase) subunit 1: gcvPA; glycine cleavage system P protein (glycine dehydrogenase) subunit 2: gcvPB; dihydrolipoyl dehydrogenase: pdhD, lpdA; glycine cleavage system T protein (aminomethyltransferase): gcvT; glycine cleavage system H protein: gcvH (CACET_c10330).

## Reaction sequence 4
1) 3-Phospho-D-glycerate => 3-Phosphonooxypyruvate. 3-Phospho-D-glycerate + NAD+ <=> 3-Phosphonooxypyruvate + NADH + H+ (R01513, EC 1.1.1.95). Catalysed by D-3-phosphoglycerate dehydrogenase / 2-oxoglutarate reductase: serA2 (CACET_c33560).
2) 3-Phosphonooxypyruvate => O-Phospho-L-serine. O-Phospho-L-serine + 2-Oxoglutarate <=> 3-Phosphonooxypyruvate + L-Glutamate (R04173, EC 2.6.1.52). Catalysed by phosphoserine aminotransferase: serC (CACET_c34740).
3) O-Phospho-L-serine => L-Serine. O-Phospho-L-serine + H2O <=> L-Serine + Orthophosphate (R00582, EC 3.1.3.3). Catalysed by phosphoserine phosphatase: CACET_c19520.

## Reaction sequence 5 (genes listed for only part of it)
1) Pyruvate + Thiamin diphosphate => 2-(alpha-Hydroxyethyl)thiamine diphosphate. Reaction R00014. No gene is listed for this step.
2) 2-(alpha-Hydroxyethyl)thiamine diphosphate + Enzyme N6-(lipoyl)lysine => [Dihydrolipoyllysine-residue acetyltransferase] S-acetyldihydrolipoyllysine + Thiamin diphosphate. Reaction R03270. No gene is listed for this step.
3) [Dihydrolipoyllysine-residue acetyltransferase] S-acetyldihydrolipoyllysine => Acetyl-CoA + Enzyme N6-(dihydrolipoyl)lysine. Acetyl-CoA + Enzyme N6-(dihydrolipoyl)lysine <=> CoA + [Dihydrolipoyllysine-residue acetyltransferase] S-acetyldihydrolipoyllysine (R02569, EC 2.3.1.12). Catalysed by pyruvate dehydrogenase E2 component (dihydrolipoyllysine-residue acetyltransferase): pdhC (CACET_c05000).
  Alternative to steps 1-3: Pyruvate => Acetyl-CoA. Pyruvate + CoA + NAD+ <=> Acetyl-CoA + CO2 + NADH + H+ (R00209, EC 1.2.1.104). Catalysed by dihydrolipoyl dehydrogenase: pdhD, lpdA; pyruvate dehydrogenase E2 component (dihydrolipoyllysine-residue acetyltransferase): pdhC. Alternatively: 2 Reduced ferredoxin + Acetyl-CoA + CO2 + 2 H+ <=> 2 Oxidized ferredoxin + Pyruvate + CoA (R01196, EC 1.2.7.1, 1.2.7.11). Catalysed by pyruvate ferredoxin oxidoreductase alpha subunit: CACET_c05520, porA (CACET_c25340); pyruvate ferredoxin oxidoreductase beta subunit: porB1 (CACET_c05530), porB2 (CACET_c25350); pyruvate ferredoxin oxidoreductase delta subunit: porD1 (CACET_c05510), porD2 (CACET_c25370); pyruvate ferredoxin oxidoreductase gamma subunit: porG1 (CACET_c05500), porG2 (CACET_c25360); 2-oxoglutarate/2-oxoacid ferredoxin oxidoreductase subunit alpha: CACET_c34910, CACET_c37970; 2-oxoglutarate/2-oxoacid ferredoxin oxidoreductase subunit beta: CACET_c34900, CACET_c37960; pyruvate-ferredoxin/flavodoxin oxidoreductase: nifJ1 (CACET_c10140), nifJ2 (CACET_c37600). Alternatively: Pyruvate + CoA + Oxidized flavodoxin <=> Acetyl-CoA + CO2 + Reduced flavodoxin (R10866, EC 1.2.8.1). Catalysed by pyruvate-ferredoxin/flavodoxin oxidoreductase: nifJ1, nifJ2.
4) Enzyme N6-(dihydrolipoyl)lysine => Enzyme N6-(lipoyl)lysine. Enzyme N6-(dihydrolipoyl)lysine + NAD+ <=> Enzyme N6-(lipoyl)lysine + NADH + H+ (R07618, EC 1.8.1.4). Catalysed by dihydrolipoyl dehydrogenase: pdhD, lpdA.

## Reaction sequence 6
1) L-Serine => O-Acetyl-L-serine. L-Serine + Acetyl-CoA <=> O-Acetyl-L-serine + CoA (R00586, EC 2.3.1.30). Catalysed by serine O-acetyltransferase: cysE (CACET_c36460).
2) O-Acetyl-L-serine + Hydrogen sulfide => L-Cysteine. O-Acetyl-L-serine + Hydrogen sulfide <=> L-Cysteine + Acetate (R00897, EC 2.5.1.47). Catalysed by cysteine synthase: cysK1 (CACET_c11640), cysK2 (CACET_c13330), cysK3 (CACET_c16120).

## Reaction sequence 7
1) Acetyl-CoA <=> Acetyl phosphate. Acetyl-CoA + Orthophosphate <=> CoA + Acetyl phosphate (R00230, EC 2.3.1.8). Catalysed by putative phosphotransacetylase: pduL2 (CACET_c21930), pduL3 (CACET_c30070).
2) Acetyl phosphate <=> Acetate. ATP + Acetate <=> ADP + Acetyl phosphate (R00315, EC 2.7.2.1). Catalysed by acetate kinase: ackA (CACET_c20710).

## Reaction sequence 8 (genes listed for only part of it)
1) CO2 + D-Ribulose 1,5-bisphosphate => 3-Phospho-D-glycerate. Reaction R00024. No gene is listed for this step.
2) 3-Phospho-D-glycerate <=> 3-Phospho-D-glyceroyl phosphate. Reaction R01512 (pgk), as in step 7 of reaction sequence 1.
3) 3-Phospho-D-glyceroyl phosphate <=> D-Glyceraldehyde 3-phosphate. Reaction R01061 (gap), as in step 6 of reaction sequence 1.
4) D-Glyceraldehyde 3-phosphate <=> Glycerone phosphate. Reaction R01015 (tpiA), as in step 5 of reaction sequence 1.
5) D-Glyceraldehyde 3-phosphate + Glycerone phosphate <=> D-Fructose 1,6-bisphosphate. Reaction R01068 (fba), as in step 4 of reaction sequence 1.
6) D-Fructose 1,6-bisphosphate => D-Fructose 6-phosphate. D-Fructose 1,6-bisphosphate + H2O <=> D-Fructose 6-phosphate + Orthophosphate (R00762, EC 3.1.3.11). Catalysed by fructose-1,6-bisphosphatase II: glpX1 (CACET_c01900), glpX2 (CACET_c01910).
7) D-Fructose 6-phosphate + D-Glyceraldehyde 3-phosphate <=> D-Erythrose 4-phosphate + D-Xylulose 5-phosphate. Reaction R01067 (CACET_c33110, CACET_c33120), as in step 1 of reaction sequence 2.
8) D-Erythrose 4-phosphate + Glycerone phosphate => Sedoheptulose 1,7-bisphosphate. Sedoheptulose 1,7-bisphosphate <=> Glycerone phosphate + D-Erythrose 4-phosphate (R01829, EC 4.1.2.13). Catalysed by fructose-bisphosphate aldolase, class II: fba.
9) From the product of step 7: D-Erythrose 4-phosphate + D-Fructose 6-phosphate <=> Sedoheptulose 7-phosphate + D-Glyceraldehyde 3-phosphate. Reaction R08575 (CACET_c01890), as in step 2 of reaction sequence 2.
10) From the product of step 8: Sedoheptulose 1,7-bisphosphate => Sedoheptulose 7-phosphate. Reaction R01845. No gene is listed for this step.
11) Sedoheptulose 7-phosphate + D-Glyceraldehyde 3-phosphate <=> D-Ribose 5-phosphate + D-Xylulose 5-phosphate. Reaction R01641 (CACET_c33110, CACET_c33120), as in step 3 of reaction sequence 2.
12) D-Ribose 5-phosphate <=> D-Ribulose 5-phosphate. Reaction R01056 (ripB), as in step 5 of reaction sequence 2.
13) From the product of step 11: D-Xylulose 5-phosphate <=> D-Ribulose 5-phosphate. Reaction R01529 (rpe), as in step 4 of reaction sequence 2.
14) D-Ribulose 5-phosphate => D-Ribulose 1,5-bisphosphate. Reaction R01523. No gene is listed for this step.

## Reaction sequence 9 (genes listed for only part of it)
1) beta-D-Glucose 6-phosphate => D-Glucono-1,5-lactone 6-phosphate. beta-D-Glucose 6-phosphate + NADP+ <=> D-Glucono-1,5-lactone 6-phosphate + NADPH + H+ (R02736, EC 1.1.1.363, 1.1.1.49). Catalysed by glucose-6-phosphate 1-dehydrogenase: zwf (CACET_c22320). Alternatively: beta-D-Glucose 6-phosphate + NAD+ <=> D-Glucono-1,5-lactone 6-phosphate + NADH + H+ (R10907, EC 1.1.1.363). Catalysed by glucose-6-phosphate 1-dehydrogenase: zwf.
2) D-Glucono-1,5-lactone 6-phosphate => 6-Phospho-D-gluconate. Reaction R02035. No gene is listed for this step.
3) 6-Phospho-D-gluconate => D-Ribulose 5-phosphate. 6-Phospho-D-gluconate + NADP+ <=> D-Ribulose 5-phosphate + CO2 + NADPH + H+ (R01528, EC 1.1.1.44). Catalysed by 6-phosphogluconate dehydrogenase: gndA (CACET_c22330). Alternatively: 6-Phospho-D-gluconate + NAD+ <=> D-Ribulose 5-phosphate + CO2 + NADH + H+ (R10221, EC 1.1.1.343). Catalysed by 6-phosphogluconate dehydrogenase: gndA.
4) D-Ribulose 5-phosphate <=> D-Xylulose 5-phosphate. Reaction R01529 (rpe), as in step 4 of reaction sequence 2.
5) From the product of step 3: D-Ribulose 5-phosphate <=> D-Ribose 5-phosphate. Reaction R01056 (ripB), as in step 5 of reaction sequence 2.
6) D-Ribose 5-phosphate + D-Xylulose 5-phosphate <=> Sedoheptulose 7-phosphate + D-Glyceraldehyde 3-phosphate. Reaction R01641 (CACET_c33110, CACET_c33120), as in step 3 of reaction sequence 2.
7) Sedoheptulose 7-phosphate + D-Glyceraldehyde 3-phosphate <=> D-Erythrose 4-phosphate + D-Fructose 6-phosphate. Reaction R08575 (CACET_c01890), as in step 2 of reaction sequence 2.
8) D-Erythrose 4-phosphate + D-Xylulose 5-phosphate <=> D-Fructose 6-phosphate + D-Glyceraldehyde 3-phosphate. Reaction R01067 (CACET_c33110, CACET_c33120), as in step 1 of reaction sequence 2.
9) D-Fructose 6-phosphate <=> alpha-D-Glucose 6-phosphate. Reaction R13199 (pgi), as in step 2 of reaction sequence 1.
10) alpha-D-Glucose 6-phosphate <=> beta-D-Glucose 6-phosphate (R02739, EC 5.3.1.9). Catalysed by glucose-6-phosphate isomerase: pgi.

## Reaction sequence 10 (genes listed for only part of it)
1) CO2 <=> CO. CO + H2O + 2 Oxidized ferredoxin <=> CO2 + 2 Reduced ferredoxin + 2 H+ (R07157, EC 1.2.7.4). Catalysed by anaerobic carbon-monoxide dehydrogenase iron sulfur subunit: CACET_c16210; anaerobic carbon-monoxide dehydrogenase catalytic subunit: acsA1 (CACET_c09110), acsA2 (CACET_c10200), CACET_c16200, acsA3 (CACET_c26140).
2) From the substrate of step 1: CO2 => Formate. Reaction R00134 or R12754. No gene is listed for this step.
3) Formate + Tetrahydrofolate => 10-Formyltetrahydrofolate. Tetrahydrofolate + Formate + ATP <=> ADP + Orthophosphate + 10-Formyltetrahydrofolate (R00943, EC 6.3.4.3). Catalysed by formate--tetrahydrofolate ligase: fhs (CACET_c10220).
4) 10-Formyltetrahydrofolate => 5,10-Methenyltetrahydrofolate. 5,10-Methenyltetrahydrofolate + H2O <=> 10-Formyltetrahydrofolate + H+ (R01655, EC 3.5.4.9). Catalysed by methylenetetrahydrofolate dehydrogenase (NADP+) / methenyltetrahydrofolate cyclohydrolase: folD (CACET_c10240); methenyltetrahydrofolate cyclohydrolase: fchA (CACET_c10230), CACET_c32530.
5) 5,10-Methenyltetrahydrofolate => 5,10-Methylenetetrahydrofolate. 5,10-Methylenetetrahydrofolate + NADP+ <=> 5,10-Methenyltetrahydrofolate + NADPH (R01220, EC 1.5.1.5). Catalysed by methylenetetrahydrofolate dehydrogenase (NADP+) / methenyltetrahydrofolate cyclohydrolase: folD.
6) 5,10-Methylenetetrahydrofolate => 5-Methyltetrahydrofolate. 5-Methyltetrahydrofolate + NAD+ <=> 5,10-Methylenetetrahydrofolate + NADH + H+ (R07168, EC 1.5.1.54). Catalysed by methylenetetrahydrofolate reductase (NADH): metF1 (CACET_c10260), metF2 (CACET_c38460).
7) CO + 5-Methyltetrahydrofolate => Tetrahydrofolate + Acetyl-CoA. 5-Methyltetrahydrofolate + Co(I) corrinoid protein + H+ <=> Methyl-Co(III) corrinoid protein + Tetrahydrofolate (R02289, EC 2.1.1.258). Catalysed by 5-methyltetrahydrofolate corrinoid/iron sulfur protein methyltransferase: acsE (CACET_c10310), CACET_c12990, metH2 (CACET_c32510). Then: Acetyl-CoA + Co(I) corrinoid protein + H+ <=> CO + Methyl-Co(III) corrinoid protein + CoA (R08433, EC 2.3.1.169). Catalysed by acetyl-CoA synthase: acsB (CACET_c10320). Alternatively: Tetrahydrofolate + Acetyl-CoA <=> 5-Methyltetrahydrofolate + CoA + CO (R10243, EC 2.1.1.258, 2.3.1.169). Catalysed by acetyl-CoA decarbonylase/synthase, CODH/ACS complex subunit delta: acsD (CACET_c10290); acetyl-CoA decarbonylase/synthase, CODH/ACS complex subunit gamma: acsC (CACET_c10300); acetyl-CoA synthase: acsB; 5-methyltetrahydrofolate corrinoid/iron sulfur protein methyltransferase: acsE, CACET_c12990, metH2.

## Reaction sequence 11 (genes listed for only part of it)
1) D-Gluconic acid => 2-Dehydro-3-deoxy-D-gluconate. Reaction R01538. No gene is listed for this step.
2) 2-Dehydro-3-deoxy-D-gluconate => 2-Dehydro-3-deoxy-6-phospho-D-gluconate. ATP + 2-Dehydro-3-deoxy-D-gluconate <=> ADP + 2-Dehydro-3-deoxy-6-phospho-D-gluconate (R01541, EC 2.7.1.45). Catalysed by 2-dehydro-3-deoxygluconokinase: kdgK1 (CACET_c06450), kdgK2 (CACET_c06460).
3) 2-Dehydro-3-deoxy-6-phospho-D-gluconate <=> D-Glyceraldehyde 3-phosphate + Pyruvate (R05605, EC 4.1.2.14). Catalysed by 2-dehydro-3-deoxyphosphogluconate aldolase / (4S)-4-hydroxy-2-oxoglutarate aldolase: kdgA (CACET_c06440).
4) D-Glyceraldehyde 3-phosphate <=> 3-Phospho-D-glyceroyl phosphate. Reaction R01061 (gap), as in step 6 of reaction sequence 1.
5) 3-Phospho-D-glyceroyl phosphate <=> 3-Phospho-D-glycerate. Reaction R01512 (pgk), as in step 7 of reaction sequence 1.

## Reaction sequence 12 (genes listed for only part of it)
1) Oxaloacetate + Acetyl-CoA <=> Citrate. Reaction R00351. No gene is listed for this step.
2) Citrate => Isocitrate. Citrate <=> cis-Aconitate + H2O (R01325, EC 4.2.1.3). Catalysed by aconitate hydratase A / 2-methylisocitrate dehydratase: aco (CACET_c05320). Then: Isocitrate <=> cis-Aconitate + H2O (R01900, EC 4.2.1.3). Catalysed by aconitate hydratase A / 2-methylisocitrate dehydratase: aco. Alternatively: Citrate <=> Isocitrate (R01324, EC 4.2.1.3). Catalysed by aconitate hydratase A / 2-methylisocitrate dehydratase: aco.
3) Isocitrate <=> 2-Oxoglutarate. Isocitrate + NAD+ <=> 2-Oxoglutarate + CO2 + NADH + H+ (R00709, EC 1.1.1.41). Catalysed by isocitrate dehydrogenase (NAD+): icd (CACET_c05310).

## Further reactions
  Acetyl-CoA => Malonyl-CoA. ATP + Acetyl-CoA + HCO3- <=> ADP + Orthophosphate + Malonyl-CoA (R00742, EC 6.4.1.2). Catalysed by acetyl-CoA carboxylase, biotin carboxylase subunit: accC (CACET_c22480); acetyl-CoA carboxylase carboxyl transferase subunit alpha: accA (CACET_c22500); acetyl-CoA carboxylase carboxyl transferase subunit beta: accD (CACET_c22490); acetyl-CoA carboxylase biotin carboxyl carrier protein: accB (CACET_c22470).
  Fumarate <=> (S)-Malate. (S)-Malate <=> Fumarate + H2O (R01082, EC 4.2.1.2). Catalysed by fumarate hydratase subunit alpha: fumA (CACET_c34400); fumarate hydratase subunit beta: fumB (CACET_c34390).
  Acetoacetyl-CoA <=> Acetyl-CoA. 2 Acetyl-CoA <=> CoA + Acetoacetyl-CoA (R00238, EC 2.3.1.9). Catalysed by acetyl-CoA C-acetyltransferase: thlA (CACET_c04300).
  Pyruvate => Phosphoenolpyruvate. ATP + Pyruvate + Orthophosphate <=> AMP + Phosphoenolpyruvate + Diphosphate (R00206, EC 2.7.9.1). Catalysed by pyruvate, orthophosphate dikinase: ppdK (CACET_c23310).
  Pyruvate => Oxaloacetate. ATP + Pyruvate + HCO3- <=> ADP + Orthophosphate + Oxaloacetate (R00344, EC 6.4.1.1). Catalysed by pyruvate carboxylase: pyc (CACET_c05600).
  Succinyl-CoA <=> 2-Oxoglutarate. 2 Reduced ferredoxin + Succinyl-CoA + CO2 + 2 H+ <=> 2 Oxidized ferredoxin + 2-Oxoglutarate + CoA (R01197, EC 1.2.7.11, 1.2.7.3). Catalysed by 2-oxoglutarate/2-oxoacid ferredoxin oxidoreductase subunit alpha: CACET_c34910, CACET_c37970; 2-oxoglutarate/2-oxoacid ferredoxin oxidoreductase subunit beta: CACET_c34900, CACET_c37960; 2-oxoglutarate ferredoxin oxidoreductase subunit delta: CACET_c34920, CACET_c37980; 2-oxoglutarate ferredoxin oxidoreductase subunit gamma: CACET_c34890, CACET_c37950.
  Hydrogen peroxide => Oxygen. 2 Hydrogen peroxide <=> Oxygen + 2 H2O (R00009, EC 1.11.1.6). Catalysed by catalase: katE (CACET_c22180).
  Glycine => L-Serine. 5,10-Methylenetetrahydrofolate + Glycine + H2O <=> Tetrahydrofolate + L-Serine (R00945, EC 2.1.2.1). Catalysed by glycine hydroxymethyltransferase: glyA1 (CACET_c17460), glyA2 (CACET_c38010).
  D-Glycerate => 2-Phospho-D-glycerate. D-Glycerate + ATP <=> 2-Phospho-D-glycerate + ADP (R08572, EC 2.7.1.165). Catalysed by glycerate 2-kinase: ttuD (CACET_c11470), gck (CACET_c28990).
  (S)-Malate <=> Pyruvate. (S)-Malate + NAD+ <=> Pyruvate + CO2 + NADH + H+ (R00214, EC 1.1.1.38). Catalysed by malate dehydrogenase (oxaloacetate-decarboxylating): ytsJ (CACET_c24860), maeB (CACET_c28220).
  CO2 <=> Formylmethanofuran. Formylmethanofuran + 2 Oxidized ferredoxin + H2O <=> Methanofuran + 2 Reduced ferredoxin + CO2 + 2 H+ (R03015, EC 1.2.7.12). Catalysed by formylmethanofuran dehydrogenase subunit E: fwdE (CACET_c07900).
  Acetyl-CoA => 5-Methyl-5,6,7,8-tetrahydromethanopterin. Acetyl-CoA + 5,6,7,8-Tetrahydromethanopterin <=> CoA + 5-Methyl-5,6,7,8-tetrahydromethanopterin + CO (R09096). Catalysed by acetyl-CoA decarbonylase/synthase, CODH/ACS complex subunit delta: acsD; acetyl-CoA decarbonylase/synthase, CODH/ACS complex subunit gamma: acsC.
  Dimethylamine => 2-(Methylthio)ethanesulfonate. Dimethylamine + Coenzyme M <=> 2-(Methylthio)ethanesulfonate + Methylamine (R09999, EC 2.1.1.247, 2.1.1.249). Catalysed by dimethylamine corrinoid protein: CACET_c13000, mtbC2 (CACET_c22410), mtbC3 (CACET_c22530), mtbC5 (CACET_c32470), mtbC6 (CACET_c32500).
  Trimethylamine => 2-(Methylthio)ethanesulfonate. Trimethylamine + Coenzyme M <=> 2-(Methylthio)ethanesulfonate + Dimethylamine (R09124, EC 2.1.1.247, 2.1.1.250). Catalysed by trimethylamine corrinoid protein: mttC1 (CACET_c32420), mtbC7 (CACET_c34460).
  CO => Acetyl-CoA. Acetyl-CoA + Tetrahydrosarcinapterin <=> CoA + 5-Methyl-H4SPT + CO (R10219). Catalysed by acetyl-CoA decarbonylase/synthase, CODH/ACS complex subunit delta: acsD; acetyl-CoA decarbonylase/synthase, CODH/ACS complex subunit gamma: acsC.
  D-Ribose 5-phosphate <=> 5-Phospho-alpha-D-ribose 1-diphosphate. ATP + D-Ribose 5-phosphate <=> AMP + 5-Phospho-alpha-D-ribose 1-diphosphate (R01049, EC 2.7.6.1). Catalysed by ribose-phosphate pyrophosphokinase: ribP (CACET_c01050).
  L-Glutamate => L-threo-3-Methylaspartate. L-threo-3-Methylaspartate <=> L-Glutamate (R00262, EC 5.4.99.1). Catalysed by methylaspartate mutase sigma subunit: glmS1 (CACET_c34440); methylaspartate mutase epsilon subunit: glmE (CACET_c34420).
  L-threo-3-Methylaspartate => Mesaconate. L-threo-3-Methylaspartate <=> Mesaconate + Ammonia (R03696, EC 4.3.1.2). Catalysed by methylaspartate ammonia-lyase: CACET_c34410.
  (Z)-But-2-ene-1,2,3-tricarboxylate <=> (2S,3R)-3-Hydroxybutane-1,2,3-tricarboxylate. (2S,3R)-3-Hydroxybutane-1,2,3-tricarboxylate <=> (Z)-But-2-ene-1,2,3-tricarboxylate + H2O (R04425, EC 4.2.1.99). Catalysed by aconitate hydratase A / 2-methylisocitrate dehydratase: aco.
  D-Glyceraldehyde => D-Glycerate. D-Glyceraldehyde + H2O + Oxidized ferredoxin <=> D-Glycerate + H+ + Reduced ferredoxin (R08571, EC 1.2.7.5). Catalysed by aldehyde:ferredoxin oxidoreductase: aor1 (CACET_c07960), aor2 (CACET_c29650), aor3 (CACET_c29960), aor4 (CACET_c37470), aor5 (CACET_c38030).
  (S)-3-Hydroxybutanoyl-CoA <=> Acetoacetyl-CoA. (S)-3-Hydroxybutanoyl-CoA + NADP+ <=> Acetoacetyl-CoA + NADPH + H+ (R01976, EC 1.1.1.157). Catalysed by 3-hydroxybutyryl-CoA dehydrogenase: hbd (CACET_c04280).
  2-Oxoglutarate => Succinyl-CoA. 2-Oxoglutarate + CoA + NAD+ <=> Succinyl-CoA + CO2 + NADH + H+ (R08549, EC 1.2.1.105). Catalysed by dihydrolipoyl dehydrogenase: pdhD, lpdA.
  alpha-D-Glucose 6-phosphate <=> beta-D-Fructose 6-phosphate (R02740, EC 5.3.1.9). Catalysed by glucose-6-phosphate isomerase: pgi.
  L-Serine => Ammonia + Pyruvate. L-Serine <=> Pyruvate + Ammonia (R00220, EC 4.3.1.17, 4.3.1.19). Catalysed by L-serine dehydratase: sdaAB (CACET_c16700), sdaAA (CACET_c16710); threonine dehydratase: ilvA1 (CACET_c07200), tdcB (CACET_c28590).
  Formylmethanofuran => Formate. Formylmethanofuran + H2O <=> Formate + Methanofuran (R08060, EC 1.2.7.12). Catalysed by formylmethanofuran dehydrogenase subunit E: fwdE.
  Formate => CO2. Formate + NAD+ <=> H+ + CO2 + NADH (R00519, EC 1.17.1.9). Catalysed by formate dehydrogenase major subunit: fdhF (CACET_c07250).

This pathway is Carbon metabolism - Andreesenella acetica.
KEGG pathway cace01200
Class: Pathway map

Carbon metabolism is the most basic aspect of life. This map presents an overall view of central carbon metabolism, where the number of carbons is shown for each compound denoted by a circle, excluding a cofactor (CoA, CoM, THF, or THMPT) that is replaced by an asterisk. The map contains carbon utilization pathways of glycolysis (map00010), pentose phosphate pathway (map00030), and citrate cycle (map00020), and six known carbon fixation pathways (map00710 and map00720) as well as some pathways of methane metabolism (map00680). The six carbon fixation pathways are: (1) reductive pentose phosphate cycle (Calvin cycle) in plants and cyanobacteria that perform oxygenic photosynthesis, (2) reductive citrate cycle in photosynthetic green sulfur bacteria and some chemolithoautotrophs, (3) 3-hydroxypropionate bi-cycle in photosynthetic green nonsulfur bacteria, two variants of 4-hydroxybutyrate pathways in Crenarchaeota called (4) hydroxypropionate-hydroxybutyrate cycle and (5) dicarboxylate-hydroxybutyrate cycle, and (6) reductive acetyl-CoA pathway in methanogenic bacteria.

## Modules complete in this genome
  Serine biosynthesis, glycerate-3P => serine (M00020)
  Cysteine biosynthesis, serine => cysteine (M00021)
  Glycolysis, core module involving three-carbon compounds (M00002)
  PRPP biosynthesis, ribose-5P => PRPP (M00005)
  Glycolysis (Embden-Meyerhof pathway), glucose => pyruvate (M00001)
  Pentose phosphate pathway, non-oxidative phase, fructose-6P => ribose-5P (M00007)
  Glycine cleavage system (M00621)
  Phosphate acetyltransferase-acetate kinase pathway, acetyl-CoA => acetate (M00579)
  Pyruvate oxidation, pyruvate => acetyl-CoA (M00307)
